A KEGG organism pathway
Organism: Campylobacter jejuni 32488 (Prokaryotes > Bacteria > Campylobacterota > Campylobacter)
Genes are placed on KEGG's reference pathway by orthology. The organism may not use every step.

[Reactions]
  Succinate <=> Fumarate. Quinone + Succinate <=> Hydroquinone + Fumarate (R02164, EC 1.3.5.1). Catalysed by succinate dehydrogenase flavoprotein subunit: M635_06355; succinate dehydrogenase iron-sulfur subunit: M635_06535; succinate dehydrogenase cytochrome b subunit: M635_06540; succinate dehydrogenase iron-sulfur subunit: frdB (M635_06360); succinate dehydrogenase subunit C: M635_06350.
  Pyruvate => (S)-2-Acetolactate. (S)-2-Acetolactate + CO2 <=> 2 Pyruvate (R00226, EC 2.2.1.6). Catalysed by acetolactate synthase I/II/III large subunit: M635_07235; acetolactate synthase I/III small subunit: M635_07240.
  Pyruvate => Acetyl-CoA. 2 Reduced ferredoxin + Acetyl-CoA + CO2 + 2 H+ <=> 2 Oxidized ferredoxin + Pyruvate + CoA (R01196, EC 1.2.7.1, 1.2.7.11). Catalysed by 2-oxoglutarate/2-oxoacid ferredoxin oxidoreductase subunit alpha: M635_07025; 2-oxoglutarate/2-oxoacid ferredoxin oxidoreductase subunit beta: M635_07030; pyruvate-ferredoxin/flavodoxin oxidoreductase: M635_03075.
  (S)-3-Hydroxybutanoyl-CoA <=> Acetoacetyl-CoA. (S)-3-Hydroxybutanoyl-CoA + NADP+ <=> Acetoacetyl-CoA + NADPH + H+ (R01976, EC 1.1.1.157). Catalysed by 3-hydroxybutyryl-CoA dehydrogenase: M635_02310.

The pathway described above: Butanoate metabolism - Campylobacter jejuni 32488
KEGG pathway cjz00650
Class: Metabolism > Carbohydrate metabolism
